487215.4 (emmamglass/Bacterial_Pathogens_GENRE_Database): Starch and sucrose metabolism
Organism: Streptococcus pyogenes Alab49
15 reactions and 16 genes.
The model file names no subsystems; reactions are grouped by the subsystem or pathway that their identifiers have in BiGG, VMH, KEGG or MetaCyc, so a group may be only a fragment of its pathway.
The model names genes by KEGG entries, such as noa:BKM31_32915. These are probably homologs, not this organism's own genes.

1. D-Glucoside glucohydrolase (rxn06403_c), EC 3.2.1.21
   D-Glucoside + H2O ⇌ ROH + D-Glucose  (cytosol)
   Genes: noa:BKM31_32915

2. Glycoside Hydrolase Family 77 Protein, Located In Cytosol (rxn34307_c), EC 2.4.1.25
   Maltose ⇌ D-Glucose + Amylose  (cytosol)
   Genes: stz:SPYALAB49_001053

3. 1,4-alpha-D-Glucan:orthophosphate alpha-D-glucosyltransferase (rxn31426_c), EC 2.4.1.1
   Amylose + Glucose-1-phosphate ⇌ Starch + Phosphate  (cytosol)
   Genes: stz:SPYALAB49_001053 or axl:AXY_17360 or stz:SPYALAB49_001052

4. Cellobiose Glucohydrolase (rxn33580_c), EC 3.2.1.21
   CELB + H2O ⇌ 2 beta-D-Glucose  (cytosol)
   Genes: noa:BKM31_32915

5. Isomaltose 6-alpha-D-glucanohydrolase (rxn15233_c), EC 3.2.1.10
   Brachiose + H2O ⇌ beta-D-Glucose + ALPHA-D-GLUCOSE  (cytosol)
   Genes: tur:AT726_07565

6. Alpha,Alpha-Trehalose-6-Phosphate Phosphoglucohydrolase (rxn15073_c), EC 3.2.1.122
   Trehalose 6-phosphate + H2O ⇌ ALPHA-D-GLUCOSE + 6-O-phosphonato-alpha-D-glucopyranose  (cytosol)
   Genes: stz:SPYALAB49_001764

7. R06088 (rxn28256_c), EC 3.2.1.20, 3.2.1.26, 3.2.1.48
   Sucrose + H2O ⇌ FRUCTOSE + ALPHA-D-GLUCOSE  (cytosol)
   Genes: stz:SPYALAB49_001533 or kpj:N559_3834

8. Hexokinase (rxn38344_c), EC 2.7.1.1, 2.7.1.4
   ATP + FRUCTOSE ⇌ ADP + H+ + 6-O-phosphonato-beta-D-fructofuranose  (cytosol)
   Genes: stz:SPYALAB49_001530

9. 1,4-alpha-D-glucan glucohydrolase (rxn37973_c), EC 3.2.1.21, 3.2.1.3
   H2O → beta-D-Glucose  (cytosol)
   Genes: noa:BKM31_32915

10. D-xylose xylohydrolase (rxn15194_c), EC 3.2.1.37
   H2O → beta-D-Xylose  (cytosol)
   Genes: has:Halsa_1071 or hol:HORIV_58920

11. Protein-N(pai)-phosphohistidine:sugar N(pai)-phosphotransferase (rxn15449_c), EC 2.7.1.69
   Maltose + Protein N-pros-phosphohistidine ⇌ maltose-6-phosphate + Protein histidine  (cytosol)
   Genes: stz:SPYALAB49_001678

12. R06212 (rxn15604_c), EC 2.7.1.69
   Sucrose + Protein N-pros-phosphohistidine ⇌ 6-Phosphosucrose + Protein histidine  (cytosol)
   Genes: stz:SPYALAB49_001532 or cac:CA_C0423

13. Beta-Fructofuranosidase (rxn30018_c), EC 3.2.1.26
   6-Phosphosucrose + H2O ⇌ D-glucose-6-phosphate + D-Fructose  (cytosol)
   Genes: stz:SPYALAB49_001533 or kpj:N559_3834

14. rxn11965 (rxn11965_c), EC 2.7.1.69
   TRHL + Protein N-pros-phosphohistidine ⇌ Trehalose 6-phosphate + Protein histidine  (cytosol)
   Genes: stz:SPYALAB49_001765

15. beta-D-Glucose 1-phosphate 1,6-phosphomutase (rxn01967_c), EC 5.4.2.6
   beta-D-Glucose 1-phosphate ⇌ beta-D-Glucose 6-phosphate  (cytosol)
   Genes: spat:A0O21_02840

Genes: noa:BKM31_32915, has:Halsa_1071, hol:HORIV_58920, stz:SPYALAB49_001764, stz:SPYALAB49_001053, axl:AXY_17360, stz:SPYALAB49_001052, stz:SPYALAB49_001678, stz:SPYALAB49_001533, kpj:N559_3834, stz:SPYALAB49_001532, cac:CA_C0423, tur:AT726_07565, spat:A0O21_02840, stz:SPYALAB49_001530, stz:SPYALAB49_001765